Transport in an organism or community that the file does not name
Subsystem of SRR9205712.asm1 (Gibbons-Lab/2021_microbiome_course_data), a genome-scale metabolic model of an organism or community that the file does not name. It holds 158 reactions and 89 genes.
The model file names no subsystems; reactions are grouped by the subsystem or pathway that their identifiers have in BiGG, VMH, KEGG or MetaCyc, so a group may be only a fragment of its pathway.

- 2-Phosphoglycolate [extracellular space] + H+ [extracellular space] <-> 2-Phosphoglycolate [cytosol] + H+ [cytosol]. 2 Phosphoglycolate transport inout via proton symport, no gene assigned. MetaNetX MNXR94822.
- 3 methylbutanoic acid [cytosol] + H+ [cytosol] <-> 3 methylbutanoic acid [extracellular space] + H+ [extracellular space]. 3 methylbutanoic acid transport H symport, no gene assigned.
- Trans 4 Hydroxy L proline [extracellular space] <-> Trans 4 Hydroxy L proline [cytosol]. Trans-4-Hydroxy-L-proline transport (transport mechanism unknown - evidence from biolog data), no gene assigned.
- 5-Methylthio-D-ribose [extracellular space] + H+ [extracellular space] -> 5-Methylthio-D-ribose [cytosol] + H+ [cytosol]. 5 Methylthio D ribose transport inout via proton symport, no gene assigned. MetaNetX MNXR95090.
- Ala-Gln [extracellular space] + ATP [cytosol] + H2O [cytosol] -> ADP [cytosol] + Ala-Gln [cytosol] + H+ [cytosol] + Phosphate [cytosol]. Dipeptide transport via ABC system ala-gln, encoded by k141_20_196.
- L-alanylglycine [extracellular space] + ATP [cytosol] + H2O [cytosol] -> ADP [cytosol] + L-alanylglycine [cytosol] + H+ [cytosol] + Phosphate [cytosol]. Dipeptide transport via ABC system ala-gly, encoded by k141_20_196.
- Ala-His [extracellular space] + ATP [cytosol] + H2O [cytosol] -> ADP [cytosol] + Ala-His [cytosol] + H+ [cytosol] + Phosphate [cytosol]. Dipeptide transport via ABC system ala-his, encoded by k141_20_196.
- Ala-Leu [extracellular space] + ATP [cytosol] + H2O [cytosol] -> ADP [cytosol] + Ala-Leu [cytosol] + H+ [cytosol] + Phosphate [cytosol]. Dipeptide transport via ABC system ala-leu, encoded by k141_20_196.
- Ala-L-Thr-L [extracellular space] + ATP [cytosol] + H2O [cytosol] -> ADP [cytosol] + Ala-L-Thr-L [cytosol] + H+ [cytosol] + Phosphate [cytosol]. Dipeptide transport via ABC system ala-thr, encoded by k141_20_196.
- L-Alanine [extracellular space] + ATP [cytosol] + H2O [cytosol] -> ADP [cytosol] + L-Alanine [cytosol] + H+ [cytosol] + Phosphate [cytosol]. L-alanine transport via ABC system, encoded by k141_112_20 or k141_3_37 or k141_50_6 or k141_51_156. MetaNetX MNXR95703.
- L-Arabinose [extracellular space] + H+ [extracellular space] -> L-Arabinose [cytosol] + H+ [cytosol]. L-arabinose transport via proton symport, encoded by k141_103_111 or k141_3_220. MetaNetX MNXR95936.
- L-Asparagine [extracellular space] + H+ [extracellular space] -> L-Asparagine [cytosol] + H+ [cytosol]. L asparagine reversible transport via proton symport, encoded by k141_3_466. MetaNetX MNXR96066.
- L-Aspartate [extracellular space] + ATP [cytosol] + H2O [cytosol] -> ADP [cytosol] + L-Aspartate [cytosol] + H+ [cytosol] + Phosphate [cytosol]. L-aspartate transport via ABC system (EC 3.6.3.21), encoded by k141_112_20 or k141_3_37 or k141_51_156. Rhea 29039, 29040; MetaNetX MNXR96103.
- L-Aspartate [extracellular space] + H+ [extracellular space] -> L-Aspartate [cytosol] + H+ [cytosol]. L aspartate reversible transport via proton symport, encoded by k141_3_466. MetaNetX MNXR96106.
- ATP [cytosol] + Biotin [extracellular space] + H2O [cytosol] -> ADP [cytosol] + Biotin [cytosol] + H+ [cytosol] + Phosphate [cytosol]. Biotin ABC transporter, encoded by k141_49_19.
- ATP [cytosol] + Calcium [cytosol] + H2O [cytosol] -> ADP [cytosol] + Calcium [extracellular space] + H+ [cytosol] + Phosphate [cytosol]. Calcium efflux  via ABC system (EC 3.6.3.8), encoded by k141_3_67. Rhea 18105, 18106; MetaNetX MNXR96435.
- ATP [cytosol] + Cadmium [cytosol] + H2O [cytosol] -> ADP [cytosol] + Cadmium [extracellular space] + H+ [cytosol] + Phosphate [cytosol]. Cadmium transport out via ABC system (EC 3.6.3.3, 3.6.3.46), encoded by k141_121_253 or k141_3_52. Rhea 12132, 12133; MetaNetX MNXR96495.
- ATP [cytosol] + Choline [extracellular space] + H2O [cytosol] -> ADP [cytosol] + Choline [cytosol] + H+ [cytosol] + Phosphate [cytosol]. Choline transport via ABC system, encoded by k141_88_13 or (k141_5_21 and k141_88_13). Rhea 38715, 38716; MetaNetX MNXR96691.
- ATP [cytosol] + Choline sulfate [extracellular space] + H2O [cytosol] -> ADP [cytosol] + Choline sulfate [cytosol] + H+ [cytosol] + Phosphate [cytosol]. Choline sulfate transport in via ABC system, encoded by k141_88_13. MetaNetX MNXR96706.
- Coenzyme A [extracellular space] <-> Coenzyme A [cytosol]. COAt, no gene assigned. MetaNetX MNXR96815.
- ATP [cytosol] + L-Carnitine [extracellular space] + H2O [cytosol] -> ADP [cytosol] + L-Carnitine [cytosol] + H+ [cytosol] + Phosphate [cytosol]. L-carnitine transport via ABC system, encoded by k141_88_13. Rhea 38719, 38720; MetaNetX MNXR96905.
- ATP [cytosol] + L-Cysteine [extracellular space] + H2O [cytosol] -> ADP [cytosol] + L-Cysteine [cytosol] + H+ [cytosol] + Phosphate [cytosol]. L-cysteine transport via ABC system (EC 3.6.3.21), encoded by k141_112_20 or k141_3_37 or k141_51_156. Rhea 29783, 29784; MetaNetX MNXR97025.
- Chloride [extracellular space] <-> Chloride [cytosol]. Major Facilitator(MFS) TCDB:2.A.1.14.6, encoded by k141_35_57. Rhea 29823, 29824; MetaNetX MNXR96797.
- D-Alanine [extracellular space] + H+ [extracellular space] -> D-Alanine [cytosol] + H+ [cytosol]. D-alanine transport via proton symport, encoded by k141_12_67. Rhea 28903, 28904; MetaNetX MNXR97135.
- Dodecanoate (n-C12:0) [periplasm] + H+ [periplasm] -> Dodecanoate (n-C12:0) [cytosol] + H+ [cytosol]. Dodecanoate transport via proton symport, no gene assigned. MetaNetX MNXR97210.
- Ala L asp L [extracellular space] + ATP [cytosol] + H2O [cytosol] -> ADP [cytosol] + Ala L asp L [cytosol] + H+ [cytosol] + Phosphate [cytosol]. Dipeptide transport via ABC system  ala asp, encoded by k141_20_196. Rhea 37263, 37264; MetaNetX MNXR97467.
- ATP [cytosol] + Gly glu L [extracellular space] + H2O [cytosol] -> ADP [cytosol] + Gly glu L [cytosol] + H+ [cytosol] + Phosphate [cytosol]. Dipeptide transport via ABC system  gly glu, encoded by k141_20_196. MetaNetX MNXR97468.
- ATP [cytosol] + H2O [cytosol] + Met L ala L C8H16N2O3S [extracellular space] -> ADP [cytosol] + H+ [cytosol] + Met L ala L C8H16N2O3S [cytosol] + Phosphate [cytosol]. Dipeptide transport via ABC system  met ala, encoded by k141_20_196. MetaNetX MNXR97470.
- ATP [cytosol] + Gly asp L [extracellular space] + H2O [cytosol] -> ADP [cytosol] + Gly asp L [cytosol] + H+ [cytosol] + Phosphate [cytosol]. Dipeptide transport via ABC system  gly asp, encoded by k141_20_196. MetaNetX MNXR142734.
- ATP [cytosol] + Gly pro L C7H12N2O3 [extracellular space] + H2O [cytosol] -> ADP [cytosol] + Gly pro L C7H12N2O3 [cytosol] + H+ [cytosol] + Phosphate [cytosol]. Dipeptide transport via ABC system  gly pro L, encoded by k141_20_196. MetaNetX MNXR97472.
- ATP [cytosol] + Cys Gly [extracellular space] + H2O [cytosol] -> ADP [cytosol] + Cys Gly [cytosol] + H+ [cytosol] + Phosphate [cytosol]. Dipeptide transport via ABC system  cgly, encoded by k141_20_196. MetaNetX MNXR96656.
- Ala L glu L [extracellular space] + ATP [cytosol] + H2O [cytosol] -> ADP [cytosol] + Ala L glu L [cytosol] + H+ [cytosol] + Phosphate [cytosol]. Dipeptide transport via ABC system  ala glu, encoded by k141_20_196. MetaNetX MNXR97474.
- ATP [cytosol] + Gly asn L [extracellular space] + H2O [cytosol] -> ADP [cytosol] + Gly asn L [cytosol] + H+ [cytosol] + Phosphate [cytosol]. Dipeptide transport via ABC system  gly asn, encoded by k141_20_196. MetaNetX MNXR97479.
- 5'-deoxyribose [cytosol] -> 5'-deoxyribose [extracellular space]. 5-Deoxy-D-ribose transport by diffusion, no gene assigned.
- H+ [extracellular space] + D-Serine [extracellular space] -> H+ [cytosol] + D-Serine [cytosol]. D-serine transport via proton symport, encoded by k141_12_67. MetaNetX MNXR97798.
- 1-deoxy-D-xylulose [extracellular space] <-> 1-deoxy-D-xylulose [periplasm]. 1-deoxy-d-xyluose transport, no gene assigned. Rhea 28446, 28447; MetaNetX MNXR97833.
- ATP [cytosol] + Fe2+ [extracellular space] + H2O [cytosol] -> ADP [cytosol] + Fe2+ [cytosol] + H+ [cytosol] + Phosphate [cytosol]. Iron (II) transport via ABC system, encoded by k141_103_310 or k141_128_149 or k141_128_83 or (k141_103_310 and k141_115_14). MetaNetX MNXR99504.
- ATP [cytosol] + Iron (Fe3+) [extracellular space] + H2O [cytosol] -> ADP [cytosol] + Iron (Fe3+) [cytosol] + H+ [cytosol] + Phosphate [cytosol]. Iron (III) transport via ABC system (EC 3.6.3.30), encoded by k141_103_310 or k141_103_311 or k141_112_20 or k141_115_13 or k141_68_11 or k141_90_24 or (k141_103_310 and k141_103_311) or (k141_103_311 and k141_112_20) or (k141_103_311 and k141_115_13) or (k141_103_311 and k141_90_24). Rhea 12332, 12333; MetaNetX MNXR99525.
- ATP [cytosol] + 2 Citrate [extracellular space] + Iron (Fe3+) [extracellular space] + H2O [cytosol] -> ADP [cytosol] + 2 Citrate [cytosol] + Iron (Fe3+) [cytosol] + H+ [cytosol] + Phosphate [cytosol]. Iron  III  dicitrate transport via ABC system, encoded by k141_68_57 or (k141_103_310 and k141_103_311) or (k141_103_310 and k141_115_14) or (k141_103_311 and k141_90_24) or (k141_115_14 and k141_90_24). MetaNetX MNXR99538.
- D-Fructose [periplasm] + H+ [periplasm] -> D-Fructose [cytosol] + H+ [cytosol]. D-fructose transport in via proton symport (periplasm), encoded by k141_112_143. MetaNetX MNXR99664.
- D-Galactonate [extracellular space] + H+ [extracellular space] -> D-Galactonate [cytosol] + H+ [cytosol]. D-galactonate transport via proton symport, reversible, encoded by k141_6_69. Rhea 29835, 29836; MetaNetX MNXR99960.
- D Galactarate [extracellular space] + H+ [extracellular space] -> D Galactarate [cytosol] + H+ [cytosol]. Galactarate transport in via proton symport, no gene assigned. MetaNetX MNXR99962.
- Galactitol [extracellular space] + Phosphoenolpyruvate [cytosol] -> Galactitol 1-phosphate [cytosol] + Pyruvate [cytosol]. Galactitol transport via PEP:Pyr PTS, encoded by k141_35_184. MetaNetX MNXR100018.
- D-Galactose [extracellular space] + Phosphoenolpyruvate [cytosol] <-> D-Galactose 6-phosphate [cytosol] + Pyruvate [cytosol]. Galactose transport via PTS, no gene assigned.
- D-Galacturonate [extracellular space] + H+ [extracellular space] -> D-Galacturonate [cytosol] + H+ [cytosol]. D-galacturonate transport via proton symport, reversible, encoded by k141_35_181 or k141_6_69. MetaNetX MNXR100020.
- D-Galactose [extracellular space] + H+ [extracellular space] -> D-Galactose [cytosol] + H+ [cytosol]. D galactose transport in via proton symport, encoded by k141_103_111 or k141_128_79 or k141_51_104. Rhea 29019, 29020; MetaNetX MNXR100026.
- D Gluconate [extracellular space] + H+ [extracellular space] -> D Gluconate [cytosol] + H+ [cytosol]. D gluconate transport via proton symport, no gene assigned. Rhea 28831, 28832; MetaNetX MNXR100209.
- D-Gluconate [extracellular space] + H+ [extracellular space] -> D-Gluconate [cytosol] + H+ [cytosol]. D-gluconate transport via proton symport, reversible, encoded by k141_3_370. Rhea 28831, 28832; MetaNetX MNXR100209.
- D-Glucuronate [extracellular space] + H+ [extracellular space] -> D-Glucuronate [cytosol] + H+ [cytosol]. D-glucuronate transport via proton symport, reversible, encoded by k141_35_181 or k141_6_69. Rhea 28955, 28956; MetaNetX MNXR100234.
- ATP [cytosol] + L-Glutamine [extracellular space] + H2O [cytosol] -> ADP [cytosol] + L-Glutamine [cytosol] + H+ [cytosol] + Phosphate [cytosol]. L-glutamine transport via ABC system (EC 3.6.3.21), encoded by k141_112_20 or k141_3_37 or k141_51_156 or k141_5_144 or k141_5_21. Rhea 29895, 29896; MetaNetX MNXR100258.
- ATP [cytosol] + Beta-1,3/1,4-glucan (Barley, n=6, Glc beta1->3,4 Glc) [extracellular space] + H2O [cytosol] -> ADP [cytosol] + Beta-1,3/1,4-glucan (Barley, n=6, Glc beta1->3,4 Glc) [cytosol] + H+ [cytosol] + Phosphate [cytosol]. Glucan transport via ATP transporter, no gene assigned. MetaNetX MNXR100279.
- ATP [cytosol] + Beta-1,3/1,4-glucan (Barley, n=4, Glc beta1->3,4 Glc) [extracellular space] + H2O [cytosol] -> ADP [cytosol] + Beta-1,3/1,4-glucan (Barley, n=4, Glc beta1->3,4 Glc) [cytosol] + H+ [cytosol] + Phosphate [cytosol]. Glucan transport via ATP transporter, no gene assigned. MetaNetX MNXR100280.
- ATP [cytosol] + L-Glutamate [extracellular space] + H2O [cytosol] -> ADP [cytosol] + L-Glutamate [cytosol] + H+ [cytosol] + Phosphate [cytosol]. L-glutamate transport via ABC system (EC 3.6.3.21), encoded by k141_112_20 or k141_20_79 or k141_3_37 or k141_51_156. Rhea 29035, 29036; MetaNetX MNXR100299.
- Glycerol 3-phosphate [extracellular space] + H+ [extracellular space] -> Glycerol 3-phosphate [cytosol] + H+ [cytosol]. Glycerol 3 phosphate transport in via proton symport, encoded by k141_51_188. MetaNetX MNXR100309.
- ATP [cytosol] + Glycine betaine [extracellular space] + H2O [cytosol] -> ADP [cytosol] + Glycine betaine [cytosol] + H+ [cytosol] + Phosphate [cytosol]. Glycine betaine transport via ABC system, encoded by k141_88_13 or (k141_5_21 and k141_88_13) or (k141_88_13 and k141_88_14) or (k141_88_13 and k141_88_14 and k141_88_15). Rhea 32783, 32784; MetaNetX MNXR100314.
- Glycerol 3-phosphate [extracellular space] + Phosphate [cytosol] -> Glycerol 3-phosphate [cytosol] + Phosphate [extracellular space]. Glycerol-3-phosphate : phosphate antiporter, encoded by k141_51_188. Rhea 29015, 29016; MetaNetX MNXR100321.
- ATP [cytosol] + Gly-Cys [extracellular space] + H2O [cytosol] -> ADP [cytosol] + Gly-Cys [cytosol] + Phosphate [cytosol]. Gly-Cys ABC transporters, encoded by k141_20_196.
- ATP [cytosol] + Gly-Gln [extracellular space] + H2O [cytosol] -> ADP [cytosol] + Gly-Gln [cytosol] + H+ [cytosol] + Phosphate [cytosol]. Dipeptide transport via ABC system gly-gln, encoded by k141_20_196.
- ATP [cytosol] + Glycine-glycine-glutamine tripeptide [extracellular space] + H2O [cytosol] -> ADP [cytosol] + Glycine-glycine-glutamine tripeptide [cytosol] + H+ [cytosol] + Phosphate [cytosol]. Tripeptide transport, encoded by k141_20_196.
- ATP [cytosol] + Gly-Leu [extracellular space] + H2O [cytosol] -> ADP [cytosol] + Gly-Leu [cytosol] + Phosphate [cytosol]. Gly-Leu ABC transporters, encoded by k141_20_196.
- ATP [cytosol] + Gly-Met [extracellular space] + H2O [cytosol] -> ADP [cytosol] + Gly-Met [cytosol] + H+ [cytosol] + Phosphate [cytosol]. Dipeptide transport via ABC system gly-met, encoded by k141_20_196.
- ATP [cytosol] + Gly-Phe [extracellular space] + H2O [cytosol] -> ADP [cytosol] + Gly-Phe [cytosol] + Phosphate [cytosol]. Gly-Phe ABC transporters, encoded by k141_20_196.
- ATP [cytosol] + Gly-Tyr [extracellular space] + H2O [cytosol] -> ADP [cytosol] + Gly-Tyr [cytosol] + Phosphate [cytosol]. Gly-Try ABC transporters, encoded by k141_20_196.
- ATP [cytosol] + Glycine [periplasm] + H2O [cytosol] -> ADP [cytosol] + Glycine [cytosol] + H+ [cytosol] + Phosphate [cytosol]. Glycine transport via ABC system, encoded by k141_19_3 or k141_3_37. MetaNetX MNXR100367.
- ATP [cytosol] + Reduced glutathione [extracellular space] + H2O [cytosol] -> ADP [cytosol] + Reduced glutathione [cytosol] + H+ [cytosol] + Phosphate [cytosol]. Glutathione transport, encoded by k141_51_156.
- Hydrogen sulfide [cytosol] <-> Hydrogen sulfide [extracellular space]. H2s transport (diffusion), spontaneous (no gene). MetaNetX MNXR100494.
- ATP [cytosol] + H2O [cytosol] + Bicarbonate [extracellular space] -> ADP [cytosol] + H+ [cytosol] + Bicarbonate [cytosol] + Phosphate [cytosol]. Bicarbonate transport via ABC, encoded by k141_128_83. MetaNetX MNXR96227.
- ATP [cytosol] + H2O [cytosol] + Protoheme [extracellular space] -> ADP [cytosol] + H+ [cytosol] + Protoheme [cytosol] + Phosphate [cytosol]. Heme transport via ABC system (EC 3.6.3.41), encoded by k141_115_14. Rhea 19261, 19262; MetaNetX MNXR100597.
- ATP [cytosol] + H2O [cytosol] + L-Histidine [extracellular space] -> ADP [cytosol] + H+ [cytosol] + L-Histidine [cytosol] + Phosphate [cytosol]. L-histidine transport via ABC system (EC 3.6.3.21), encoded by k141_112_20 or k141_3_37 or k141_50_8 or k141_51_156. Rhea 29891, 29892; MetaNetX MNXR100644.
- 4-Amino-5-hydroxymethyl-2-methylpyrimidine [extracellular space] + ATP [cytosol] + H2O [cytosol] -> 4-Amino-5-hydroxymethyl-2-methylpyrimidine [cytosol] + ADP [cytosol] + H+ [cytosol] + Phosphate [cytosol]. Hydroxymethl pyrimidine phosphate ABC transport, encoded by k141_128_8.
- Sodium [extracellular space] + Succinate [extracellular space] -> Sodium [cytosol] + Succinate [cytosol]. Na+/succinate symporter, encoded by k141_68_93.
- 4-Hydroxyphenylacetate [extracellular space] + H+ [extracellular space] -> 4-Hydroxyphenylacetate [cytosol] + H+ [cytosol]. Ydroxyphenylacetate transport in via proton symporter, no gene assigned. MetaNetX MNXR95020.
- ATP [cytosol] + H2O [cytosol] + L-Isoleucine [extracellular space] -> ADP [cytosol] + H+ [cytosol] + L-Isoleucine [cytosol] + Phosphate [cytosol]. L-isoleucine transport via ABC system, encoded by k141_112_20 or k141_3_37 or k141_50_6 or k141_51_156. Rhea 29819, 29820; MetaNetX MNXR100821.
- ATP [cytosol] + H2O [cytosol] + Myo-Inositol [extracellular space] -> ADP [cytosol] + H+ [cytosol] + Myo-Inositol [cytosol] + Phosphate [cytosol]. Inositol transport in via ABC transport, encoded by k141_74_29. MetaNetX MNXR100846.
- H+ [extracellular space] + Myo-Inositol [extracellular space] -> H+ [cytosol] + Myo-Inositol [cytosol]. Inositol transport in via proton symport, encoded by k141_103_111. MetaNetX MNXR100841.
- L-Cysteate [extracellular space] + ATP [cytosol] + H2O [cytosol] -> L-Cysteate [cytosol] + ADP [cytosol] + H+ [cytosol] + Phosphate [cytosol]. Cysteate transport via ABC system, encoded by k141_121_307. MetaNetX MNXR101033.
- ATP [cytosol] + H2O [cytosol] + L-Leucine [extracellular space] -> ADP [cytosol] + H+ [cytosol] + L-Leucine [cytosol] + Phosphate [cytosol]. L-leucine transport via ABC system, encoded by k141_112_20 or k141_3_37 or k141_50_6 or k141_51_156. Rhea 29807, 29808; MetaNetX MNXR101054.
- H+ [extracellular space] + Lipoate [extracellular space] -> H+ [cytosol] + Lipoate [cytosol]. Lipoate transport via proton symport, encoded by k141_59_30.
- ATP [cytosol] + H2O [cytosol] + Laminaribiose [extracellular space] -> ADP [cytosol] + H+ [cytosol] + Laminaribiose [cytosol] + Phosphate [cytosol]. Laminoribiose transport via ABC-transporter, no gene assigned. MetaNetX MNXR101099.
- ATP [cytosol] + H2O [cytosol] + Lysine-glutamine-glycine tripeptide [extracellular space] -> ADP [cytosol] + H+ [cytosol] + Lysine-glutamine-glycine tripeptide [cytosol] + Phosphate [cytosol]. Tripeptide transport, encoded by k141_20_196.
- D-Malate [extracellular space] <-> D-Malate [cytosol]. D-Malate transport (transport mechanism unknown - evidence from biolog data), no gene assigned.
- H+ [extracellular space] + L-Malate [extracellular space] -> H+ [cytosol] + L-Malate [cytosol]. L malate reversible transport via proton symport, encoded by k141_3_466. MetaNetX MNXR101372.
- L-Malate [extracellular space] + Sodium [extracellular space] -> L-Malate [cytosol] + Sodium [cytosol]. Namalate symporter, encoded by k141_68_93. MetaNetX MNXR101368.
- ATP [cytosol] + H2O [cytosol] + Mannotetraose [extracellular space] -> ADP [cytosol] + H+ [cytosol] + Mannotetraose [cytosol] + Phosphate [cytosol]. Mannotetraose transport via ABC transporter, no gene assigned. MetaNetX MNXR101399.
- ATP [cytosol] + H2O [cytosol] + L methionine R oxide [extracellular space] -> ADP [cytosol] + H+ [cytosol] + L methionine R oxide [cytosol] + Phosphate [cytosol]. L methionine R oxide transport via ABC system, encoded by k141_88_13. MetaNetX MNXR101487.
- ATP [cytosol] + H2O [cytosol] + L Methionine S oxide [extracellular space] -> ADP [cytosol] + H+ [cytosol] + L Methionine S oxide [cytosol] + Phosphate [cytosol]. L methionine S oxide transport via ABC system, encoded by k141_88_13. MetaNetX MNXR101482.
- ATP [cytosol] + H2O [cytosol] + L-Methionine [extracellular space] -> ADP [cytosol] + H+ [cytosol] + L-Methionine [cytosol] + Phosphate [cytosol]. L-methionine transport via ABC system, encoded by k141_112_20 or k141_3_37 or k141_51_156 or k141_5_21 or k141_5_213 or k141_88_13. Rhea 29779, 29780; MetaNetX MNXR101489.
- Fumarate [extracellular space] + Sodium [extracellular space] -> Fumarate [cytosol] + Sodium [cytosol]. Na+/fumarate symporter, encoded by k141_68_93.
- ATP [cytosol] + H2O [cytosol] + Methanesulfonate [extracellular space] -> ADP [cytosol] + H+ [cytosol] + Methanesulfonate [cytosol] + Phosphate [cytosol]. Methanesulfonate transport via ABC system, encoded by k141_121_307. MetaNetX MNXR101741.
- 4 H+ [cytosol] + Sodium [cytosol] + Nicotinamide adenine dinucleotide - reduced [cytosol] + Ubiquinone-8 [cytosol] -> 3 H+ [periplasm] + Sodium [periplasm] + Nicotinamide adenine dinucleotide [cytosol] + Ubiquinol-8 [cytosol]. NADH: quinone oxidoreductas, NQR-type, encoded by k141_121_272 and k141_121_273 and k141_121_274 and k141_121_276. MetaNetX MNXR101878.
- Potassium [periplasm] + Sodium [periplasm] -> Potassium [cytosol] + Sodium [cytosol]. Potassium/sodium symport system (periplasm), encoded by k141_41_16.
- Potassium [extracellular space] <-> Potassium [cytosol]. Potassium transport via uniport (facilitated diffusion), encoded by k141_12_60. Rhea 29463, 29464; MetaNetX MNXR100950.
- Potassium [cytosol] + Sodium [extracellular space] -> Potassium [extracellular space] + Sodium [cytosol]. NAKtr, encoded by k141_41_47. MetaNetX MNXR101907.
- ATP [cytosol] + H2O [cytosol] + Potassium [extracellular space] -> ADP [cytosol] + H+ [cytosol] + Potassium [cytosol] + Phosphate [cytosol]. Potassium ABC transporter (EC 3.6.3.10, 3.6.3.12), encoded by k141_58_24 or k141_89_16 or k141_89_17 or (k141_89_15 and k141_89_16 and k141_89_17). Rhea 16777, 16778; MetaNetX MNXR100657.
- 2 H+ [extracellular space] + Sodium [cytosol] -> 2 H+ [cytosol] + Sodium [extracellular space]. Sodium proton antiporter (H:NA is 2), encoded by k141_35_142 or k141_51_154 or (k141_51_154 and k141_77_87). Rhea 29251, 29252; MetaNetX MNXR101915.
- H+ [periplasm] + Ammonium [periplasm] -> H+ [cytosol] + Ammonium [cytosol]. Ammonia ireversible transport (periplasm), encoded by k141_68_100. MetaNetX MNXR101953.
- H+ [periplasm] + Octadecenoate (n-C18:1) [periplasm] -> H+ [cytosol] + Octadecenoate (n-C18:1) [cytosol]. Octadecenoate transport via proton symport, no gene assigned. MetaNetX MNXR102143.
- Oxalate [extracellular space] <-> Oxalate [cytosol]. OXAt_1, no gene assigned.
- Pimelate [extracellular space] -> Pimelate [cytosol]. PIMEtr, no gene assigned. MetaNetX MNXR102846.
- ATP [cytosol] + H2O [cytosol] + Phosphate [extracellular space] -> ADP [cytosol] + H+ [cytosol] + 2 Phosphate [cytosol]. Phosphate transport via ABC system (EC 3.6.3.27), encoded by k141_41_46 or k141_66_46 or k141_66_47 or k141_66_48 or k141_66_49 or (k141_66_47 and k141_66_49) or (k141_66_48 and k141_66_49) or (k141_66_46 and k141_66_47 and k141_66_49) or (k141_66_46 and k141_66_48 and k141_66_49) or (k141_66_47 and k141_66_48 and k141_66_49) or (k141_66_46 and k141_66_47 and k141_66_48 and k141_66_49). Rhea 24440, 24441; MetaNetX MNXR102870.
- 3 Sodium [extracellular space] + Phosphate [extracellular space] -> 3 Sodium [cytosol] + Phosphate [cytosol]. Phosphate transport in/out via three Na+ symporter, encoded by k141_3_63. MetaNetX MNXR102874.
- H2O [cytosol] + Sodium [cytosol] + Diphosphate [cytosol] -> H+ [cytosol] + Sodium [extracellular space] + 2 Phosphate [cytosol]. Inorganic diphosphatase (sodium translocation), encoded by k141_87_75. MetaNetX MNXR103072.
- Propanoyl phosphate [extracellular space] <-> Propanoyl phosphate [cytosol]. Propanoyl phosphate transport (transport mechanism unknown - evidence from biolog data), no gene assigned.
- ATP [cytosol] + H2O [cytosol] + Diphosphate [extracellular space] -> ADP [cytosol] + H+ [cytosol] + Phosphate [cytosol] + Diphosphate [cytosol]. Diphosphate transport in via ABC system, encoded by k141_66_46 and k141_66_47 and k141_66_49. MetaNetX MNXR103111.
- H+ [extracellular space] + Diphosphate [extracellular space] -> H+ [cytosol] + Diphosphate [cytosol]. Diphosphate transporter,, encoded by k141_41_46.
- ATP [cytosol] + H2O [cytosol] + L-Proline [extracellular space] -> ADP [cytosol] + H+ [cytosol] + Phosphate [cytosol] + L-Proline [cytosol]. L-proline transport via ABC system, encoded by k141_112_20 or k141_3_37 or k141_51_156 or (k141_88_13 and k141_88_14) or (k141_88_13 and k141_88_14 and k141_88_15). Rhea 29815, 29816; MetaNetX MNXR103210.
- ATP [cytosol] + H2O [cytosol] + Putrescine [extracellular space] -> ADP [cytosol] + H+ [cytosol] + Phosphate [cytosol] + Putrescine [cytosol]. Putrescine transport via ABC system (EC 3.6.3.31), encoded by k141_68_11 or (k141_68_11 and k141_68_12) or (k141_68_11 and k141_68_13) or (k141_68_11 and k141_68_12 and k141_68_13) or (k141_68_11 and k141_68_12 and k141_68_13 and k141_68_14). Rhea 29995, 29996; MetaNetX MNXR103338.
- Agmatine [periplasm] + Putrescine [cytosol] <-> Agmatine [cytosol] + Putrescine [periplasm]. Agmatine/putrescine antiporter (periplasm), no gene assigned. MetaNetX MNXR95553.
- H+ [extracellular space] + Raffinose [extracellular space] -> H+ [cytosol] + Raffinose [cytosol]. Raffinose transport in via proton symport, no gene assigned. MetaNetX MNXR103416.
- H+ [extracellular space] + Riboflavin C17H20N4O6 [extracellular space] -> H+ [cytosol] + Riboflavin C17H20N4O6 [cytosol]. Riboflavin transport in via proton symport, encoded by k141_49_19. MetaNetX MNXR104030.
- Salicylate [extracellular space] <-> Salicylate [cytosol]. SALCt, no gene assigned.
- ATP [cytosol] + H2O [cytosol] + Serine-glutamine-glycine tripeptide [extracellular space] -> ADP [cytosol] + H+ [cytosol] + Phosphate [cytosol] + Serine-glutamine-glycine tripeptide [cytosol]. Tripeptide transport, encoded by k141_20_196.
- ATP [cytosol] + H2O [cytosol] + L-Serine [periplasm] -> ADP [cytosol] + H+ [cytosol] + Phosphate [cytosol] + L-Serine [cytosol]. L-serine transport via ABC system (periplasm), encoded by k141_19_3. MetaNetX MNXR104351.
- H+ [extracellular space] + Shikimate [extracellular space] -> H+ [cytosol] + Shikimate [cytosol]. SKMt2, no gene assigned. Rhea 28971, 28972; MetaNetX MNXR104393.
- ATP [cytosol] + H2O [cytosol] + Iron bound extracellular staphyloferrin B [extracellular space] -> ADP [cytosol] + Fe2+ [cytosol] + H+ [cytosol] + Phosphate [cytosol] + Staphyloferrin B [cytosol]. Siderophore Mediated Iron Acquisition: Staphyloferrin A transport via ABC, encoded by k141_103_310.
- Staphyloferrin B [cytosol] -> Staphyloferrin B [extracellular space]. STFRNBt, no gene assigned.
- ATP [cytosol] + H2O [cytosol] + Iron bound extracellular staphyloferrin A [extracellular space] -> ADP [cytosol] + Fe2+ [cytosol] + H+ [cytosol] + Phosphate [cytosol] + Staphyloferrin A [cytosol]. Siderophore Mediated Iron Acquisition: Staphyloferrin B transport via ABC, encoded by k141_103_310 and k141_115_14.
- ATP [cytosol] + H2O [cytosol] + Staphyloferrin A [cytosol] -> ADP [cytosol] + H+ [cytosol] + Phosphate [cytosol] + Staphyloferrin A [extracellular space]. Siderophore Mediated Iron Acquisition: Staphyloferrin A export, encoded by k141_103_310.
- H+ [extracellular space] + Sulfate [extracellular space] -> H+ [cytosol] + Sulfate [cytosol]. Sulfate transport in via proton symport, encoded by k141_90_110. Rhea 28574, 28575; MetaNetX MNXR104466.
- ATP [cytosol] + H2O [cytosol] + Spermidine [extracellular space] -> ADP [cytosol] + H+ [cytosol] + Phosphate [cytosol] + Spermidine [cytosol]. Spermidine transport via ABC system (EC 3.6.3.31), encoded by k141_68_11 or k141_68_13 or (k141_68_11 and k141_68_12) or (k141_68_11 and k141_68_13) or (k141_68_11 and k141_68_12 and k141_68_13) or (k141_68_11 and k141_68_12 and k141_68_13 and k141_68_14). Rhea 29999, 30000; MetaNetX MNXR104494.
- ATP [cytosol] + H2O [cytosol] + Sulfate [extracellular space] -> ADP [cytosol] + H+ [cytosol] + Phosphate [cytosol] + Sulfate [cytosol]. Sulfate transport via ABC system (EC 3.6.3.25), encoded by k141_103_310 or k141_112_20 or k141_50_8 or k141_5_222 or k141_90_110. Rhea 10192, 10193; MetaNetX MNXR104655.
- Sulfur [extracellular space] <-> Sulfur [cytosol]. Sulfur diffusion, spontaneous (no gene). MetaNetX MNXR138845.
- D-tartrate [extracellular space] <-> D-tartrate [cytosol]. D-tartrate transport (transport mechanism unknown - evidence from biolog data), no gene assigned.
- ATP [cytosol] + H2O [cytosol] + Taurine [extracellular space] -> ADP [cytosol] + H+ [cytosol] + Phosphate [cytosol] + Taurine [cytosol]. Taurine transport via ABC system (EC 3.6.3.36), encoded by k141_121_307. Rhea 14613, 14614; MetaNetX MNXR104732.
- ATP [cytosol] + H2O [cytosol] + Thiamin [extracellular space] -> ADP [cytosol] + H+ [cytosol] + Phosphate [cytosol] + Thiamin [cytosol]. Thiamine transport via ABC system, encoded by k141_128_8. MetaNetX MNXR138862.
- ATP [cytosol] + H2O [cytosol] + Thiosulfate [extracellular space] -> ADP [cytosol] + H+ [cytosol] + Phosphate [cytosol] + Thiosulfate [cytosol]. Thiosulfate transport via ABC system (EC 3.6.3.25), encoded by k141_103_310. Rhea 29871, 29872; MetaNetX MNXR104964.
- H+ [extracellular space] + Urate [extracellular space] -> H+ [cytosol] + Urate [cytosol]. Urate permease, encoded by k141_12_70 or k141_20_87. MetaNetX MNXR105146.
- H+ [extracellular space] + Uracil [extracellular space] -> H+ [cytosol] + Uracil [cytosol]. Uracil transport in via proton symport, encoded by k141_12_70 or k141_20_87. Rhea 29239, 29240; MetaNetX MNXR105148.
- ATP [cytosol] + H2O [cytosol] + L-Valine [extracellular space] -> ADP [cytosol] + H+ [cytosol] + Phosphate [cytosol] + L-Valine [cytosol]. L-valine transport via ABC system, encoded by k141_112_20 or k141_3_37 or k141_50_6 or k141_51_156. Rhea 29803, 29804; MetaNetX MNXR105187.
- H+ [extracellular space] + Xanthine [extracellular space] -> H+ [cytosol] + Xanthine [cytosol]. Xanthine transport in via proton symport, encoded by k141_12_70 or k141_20_87. Rhea 29663, 29664; MetaNetX MNXR105227.
- ATP [cytosol] + H2O [cytosol] + Xylotriose [extracellular space] -> ADP [cytosol] + H+ [cytosol] + Phosphate [cytosol] + Xylotriose [cytosol]. Xylotriose ABC transport, encoded by k141_5_158. MetaNetX MNXR105250.
- ATP [cytosol] + H2O [cytosol] + Xylan (4 backbone units, 1 glcur side chain) [extracellular space] -> ADP [cytosol] + H+ [cytosol] + Phosphate [cytosol] + Xylan (4 backbone units, 1 glcur side chain) [cytosol]. Oligo-xylan ABC transport, encoded by k141_5_158. MetaNetX MNXR105251.
- ATP [cytosol] + H2O [cytosol] + Xylobiose [extracellular space] -> ADP [cytosol] + H+ [cytosol] + Phosphate [cytosol] + Xylobiose [cytosol]. Xylobiose ABC transport, encoded by k141_5_158. MetaNetX MNXR105252.
- ATP [cytosol] + H2O [cytosol] + D-Xylose [extracellular space] -> ADP [cytosol] + H+ [cytosol] + Phosphate [cytosol] + D-Xylose [cytosol]. D-xylose transport via ABC system, encoded by k141_20_214 or k141_5_158. Rhea 29899, 29900; MetaNetX MNXR105268.
- H+ [extracellular space] + D-Xylose [extracellular space] -> H+ [cytosol] + D-Xylose [cytosol]. D-xylose transport in via proton symport, encoded by k141_103_111 or k141_112_143. Rhea 28959, 28960; MetaNetX MNXR105271.
- ATP [cytosol] + H2O [cytosol] + Zinc [extracellular space] -> ADP [cytosol] + H+ [cytosol] + Phosphate [cytosol] + Zinc [cytosol]. Zinc transport via ABC system (EC 3.6.3.5), encoded by k141_3_52 or k141_51_145 or k141_90_24 or (k141_103_133 and k141_90_24). Rhea 29795, 29796; MetaNetX MNXR105281.
- Folate [extracellular space] -> Folate [cytosol]. Facilitated diffusion, encoded by k141_49_19. MetaNetX MNXR105408.
- R Acetoin [extracellular space] + ATP [cytosol] + H2O [cytosol] -> R Acetoin [cytosol] + ADP [cytosol] + H+ [cytosol] + Phosphate [cytosol]. Acetoin transport via ABC system, encoded by k141_5_213 or (k141_20_79 and k141_74_29). MetaNetX MNXR95424.
- R Acetoin [cytosol] + ATP [cytosol] + H2O [cytosol] -> R Acetoin [extracellular space] + ADP [cytosol] + H+ [cytosol] + Phosphate [cytosol]. Acetoin efflux  via ABC system, encoded by k141_20_79 and k141_74_29. MetaNetX MNXR95425.
- Co2+ [cytosol] <-> Co2+ [extracellular space]. Cobalt (Co+2) transport via diffusion (extracellular to cytoplasm), encoded by k141_6_20 or k141_87_78. Rhea 28578, 28579; MetaNetX MNXR96821.
- ATP [cytosol] + Co2+ [extracellular space] + H2O [cytosol] -> ADP [cytosol] + Co2+ [cytosol] + H+ [cytosol] + Phosphate [cytosol]. Cobalt transport via ABC system, encoded by k141_121_307 or k141_49_19 or k141_51_145 or k141_57_93. Rhea 32779, 32780; MetaNetX MNXR96862.
- ATP [cytosol] + Copper [extracellular space] + H2O [cytosol] -> ADP [cytosol] + Copper [cytosol] + H+ [cytosol] + Phosphate [cytosol]. Copper transport via ABC system (EC 3.6.3.4), encoded by k141_121_253. Rhea 10376, 10377; MetaNetX MNXR96952.
- ATP [cytosol] + Copper [cytosol] + H2O [cytosol] -> ADP [cytosol] + Copper [extracellular space] + H+ [cytosol] + Phosphate [cytosol]. Copper export via ATPase (EC 3.6.3.4), encoded by k141_121_253. Rhea 10376, 10377; MetaNetX MNXR96950.
- L-Lactate [extracellular space] <-> L-Lactate [cytosol]. LACLt2, encoded by k141_5_108.
- 2 H+ [extracellular space] + L-Lactate [cytosol] + L-Malate [extracellular space] + Sodium [cytosol] -> 2 H+ [cytosol] + L-Lactate [extracellular space] + L-Malate [cytosol] + Sodium [extracellular space]. Malate HNa lactate antiporter, encoded by k141_77_87. MetaNetX MNXR101369.
- ATP [cytosol] + H2O [cytosol] + D-Methionine [extracellular space] -> ADP [cytosol] + H+ [cytosol] + D-Methionine [cytosol] + Phosphate [cytosol]. D-methionine transport via ABC system, encoded by k141_5_21 or k141_5_213 or k141_88_13 or (k141_50_8 and k141_88_14). Rhea 29767, 29768; MetaNetX MNXR101472.
- H+ [extracellular space] + D-Methionine [cytosol] -> H+ [cytosol] + D-Methionine [extracellular space]. Methionine antiporter, encoded by k141_68_25.
- ATP [cytosol] + H2O [cytosol] + Magnesium [extracellular space] -> ADP [cytosol] + H+ [cytosol] + Magnesium [cytosol] + Phosphate [cytosol]. Magnesium transport via ABC system (EC 3.6.3.2), encoded by k141_74_73 or k141_87_78. Rhea 10260, 10261; MetaNetX MNXR101505.
- Magnesium [cytosol] <-> Magnesium [extracellular space]. Magnesium transport in/out via permease (no H+), encoded by k141_12_62 or k141_35_115 or k141_6_20 or k141_87_78. Rhea 29827, 29828; MetaNetX MNXR101507.
- ATP [cytosol] + H2O [cytosol] + Manganese [extracellular space] -> ADP [cytosol] + H+ [cytosol] + Manganese [cytosol] + Phosphate [cytosol]. Manganese transport via ABC system (EC 3.6.3.35), encoded by k141_128_8 or k141_90_24 or (k141_103_133 and k141_90_24). Rhea 17365, 17366; MetaNetX MNXR101680.
- 2 H+ [extracellular space] + Manganese [cytosol] -> 2 H+ [cytosol] + Manganese [extracellular space]. Mn2t, encoded by k141_20_133.
- H+ [extracellular space] + Manganese [extracellular space] -> H+ [cytosol] + Manganese [cytosol]. Manganese transport in via proton symport, encoded by k141_20_133. Rhea 29007, 29008; MetaNetX MNXR101681.
- ATP [cytosol] + H2O [cytosol] + Molybdate [extracellular space] -> ADP [cytosol] + H+ [cytosol] + Molybdate [cytosol] + Phosphate [cytosol]. Molybdate transport via ABC system (EC 3.6.3.29), encoded by k141_54_66 or (k141_128_83 and k141_68_13). Rhea 22020, 22021; MetaNetX MNXR101689.
- ATP [cytosol] + H2O [cytosol] + Molybdate [cytosol] -> ADP [cytosol] + H+ [cytosol] + Molybdate [extracellular space] + Phosphate [cytosol]. T06232b (EC 3.6.3.29), encoded by k141_128_83 and k141_68_13.
- ATP [cytosol] + H2O [cytosol] + Nickel [extracellular space] -> ADP [cytosol] + H+ [cytosol] + Nickel [cytosol] + Phosphate [cytosol]. Nickel transport via ABC system (EC 3.6.3.24), encoded by k141_3_37. Rhea 15557, 15558; MetaNetX MNXR101959.
- Nickel [cytosol] <-> Nickel [extracellular space]. Nickel transport in/out via permease(noH+), encoded by k141_6_20. Rhea 29831, 29832; MetaNetX MNXR101958.
- ATP [cytosol] + H2O [cytosol] + D-Ribose [extracellular space] -> ADP [cytosol] + H+ [cytosol] + Phosphate [cytosol] + D-Ribose [cytosol]. D-ribose transport via ABC system (EC 3.6.3.17), encoded by k141_20_214 or k141_49_19 or k141_87_69. Rhea 29903, 29904; MetaNetX MNXR104034.
- ATP [cytosol] + H2O [cytosol] + D-Ribose [cytosol] -> ADP [cytosol] + H+ [cytosol] + Phosphate [cytosol] + D-Ribose [extracellular space]. D ribose transport out via ABC system, encoded by k141_87_69. Rhea 29903, 29904; MetaNetX MNXR104035.